# Taurine and hypotaurine metabolism - Bacillus sp. KICET-1
KEGG pathway baki00430
Organism: Bacillus sp. KICET-1
The steps and any description are KEGG's general ones. This genome's genes are matched to them by orthology.
Only part of this genome's gene assignments is listed here.
Class: Metabolism > Metabolism of other amino acids

## Reactions
* Acetyl-CoA <=> Acetyl phosphate. Acetyl-CoA + Orthophosphate <=> CoA + Acetyl phosphate (R00230, EC 2.3.1.8). Catalysed by phosphate acetyltransferase: pta (OVA33_06260).
